Cholesterol metabolism in Salmonella enterica subsp enterica serovar Agona str 65 H 72
Subsystem of AGORA2 Salmonella enterica subsp enterica serovar Agona str 65 H 72, a genome-scale metabolic model of Salmonella enterica subsp enterica serovar Agona str 65 H 72, version 2.01. It holds 5 reactions and 6 genes.

- Dimethylallyl diphosphate + Isopentenyl diphosphate → Geranyl diphosphate + Diphosphate in the cytosol. Dimethylallyltranstransferase (EC 2.5.1.1), encoded by unknown gene and (WP_000348074.1 or SA65_RS19220) and unknown gene and (WP_001047354.1 or SA65_RS11425).
- Geranyl diphosphate + Isopentenyl diphosphate → Farnesyl diphosphate + Diphosphate in the cytosol. Geranyltranstransferase (EC 2.5.1.10), encoded by ((SA65_RS11425 or WP_001047354.1) and unknown gene and (SA65_RS19220 or WP_000348074.1) and unknown gene) or (SA65_RS19220 or WP_000348074.1).
- Farnesyl diphosphate + Isopentenyl diphosphate → 2-trans,6-trans,10-trans-geranylgeranyl diphosphate(3-) + Diphosphate in the cytosol. Farnesyltranstransferase (EC 2.5.1.29), encoded by SA65_RS11425 or WP_001047354.1.
- Farnesyl diphosphate + Isopentenyl diphosphate → Diphosphate + trans,trans,cis-Geranylgeranyl diphosphate in the cytosol. Farnesyltranstransferase (Trans, Trans, Cis-Geranylgeranyl Diphosphate-Generating) (EC 2.5.1.-), encoded by SA65_RS27265.
- H+ + NADH + O2 + squalene → (S)-2,3-epoxysqualene + H2O + NAD+ in the cytosol. Squalene epoxidase (nad[c]), encoded by WP_000826828.1.

Genes: WP_000348074.1, SA65_RS19220, WP_001047354.1, SA65_RS11425, SA65_RS27265, WP_000826828.1